# Mycolic acid biosynthesis - Campylobacter coli 15-537360
KEGG pathway ccq00074
Organism: Campylobacter coli 15-537360 (Prokaryotes > Bacteria > Campylobacterota > Campylobacter)
Projected from a reference pathway through KEGG orthologs, so not all of it need apply to this organism.
Class: Metabolism > Lipid metabolism

Mycolic acids are alpha-alkyl, beta-hydroxy long-chain fatty acids, which are essential components of the cell walls of mycobacteria and related bacteria such as Nocardia and Rhodococcus. The structures of mycolic acids are composed of a meromycolic chain and an alpha-branch. Functional groups and carbon chain lengths vary depending on the genus, species and strain levels of bacteria. Corynebacteria also synthesize mycolic acids, called corynomycolic acids, which are shorter and less modified than mycobacterial mycolic acids. In mycobacteria, the biosynthetic pathway starts with de novo synthesis and elongation of fatty acids by FAS I and FAS II, respectively. FAS II products undergo further elongation, desaturation and modification to produce meromycolic acids, while carboxylation of very-long-chain acyl-CoA further elongated by FAS I yields carboxyacyl-CoA (alpha-branch). Mycolic beta-ketoester formed by condensation of the activated meromycolic chain and the carboxylated acyl chain, upon reduction, leads to the mature mycolate, TMM (trehalose monomycolate). Mycolyltransferase (Ag85) then catalyzes the transfer of a mycolate from TMM to the cell wall arabinogalactan and to other TMMs to form mAGP and TDM (trehalose dimycolate), respectively.

## Reactions
- Malonyl-CoA + Acyl-carrier protein => Malonyl-[acyl-carrier protein]. Malonyl-CoA + Acyl-carrier protein <=> CoA + Malonyl-[acyl-carrier protein] (R01626, EC 2.3.1.39). Catalysed by [acyl-carrier-protein] S-malonyltransferase: fabD (N149_1595).
- Apo-[acyl-carrier protein] => Acyl-carrier protein. CoA + Apo-[acyl-carrier protein] <=> Adenosine 3',5'-bisphosphate + Acyl-carrier protein (R01625, EC 2.7.8.7). Catalysed by holo-[acyl-carrier protein] synthase: N149_1370.

## Other genes on the map
- acpP (N149_0436): acyl carrier protein [K02078]
- N149_1263: acyl carrier protein [K02078]
